Model Exported from COBRA Toolbox (emilpaulitz/PCM): MetaCyc:gamma-glutamyl cycle (plant pathway)
Organism: an organism or community that the file does not name
4 reactions and 4 genes.

reaction | equation | compartment | EC | gene rule | PMID
L-cysteinylglycine dipeptidase | H2O, water + Cys-Gly -> Glycine + Cysteine | chloroplast | 3.4.11.1, 3.4.11.2, 3.4.11.23, 3.4.13.- | LOC120079996 | -
gamma-L-glutamyl-L-cysteine:glycine ligase (ADP-forming) | Adenosine 5-triphosphate + Glycine + gamma-L-Glutamyl-L-cysteine -> Adenosine 5-diphosphate + Orthophosphate + Glutathione + 2 H+, proton | chloroplast | 6.3.2.3 | - | -
L-glutamate:L-cysteine gamma-ligase (ADP-forming) | Adenosine 5-triphosphate + Glutamate + Cysteine -> Adenosine 5-diphosphate + Orthophosphate + gamma-L-Glutamyl-L-cysteine | chloroplast | 6.3.2.2 | LOC120067689 | -
5-oxo-L-proline amidohydrolase (ATP-hydrolysing) | 2 H2O, water + Adenosine 5-triphosphate + 5-Oxoproline -> Adenosine 5-diphosphate + Orthophosphate + Glutamate + 2 H+, proton | chloroplast | 3.5.2.9 | Potri.017G124400 or Potri.004G091000 | -